Fatty acid synthesis in Serratia liquefaciens ATCC 27592 (part 1 of 2)
Subsystem of AGORA2 Serratia liquefaciens ATCC 27592, a genome-scale metabolic model of Serratia liquefaciens ATCC 27592, version 2.01. It holds 132 reactions and 25 genes.

1. enoyl-[acyl-carrier-protein] reductase (NADH) (n-C12:1), EC 1.3.1.9
   H+ + NADH + trans-3-cis-5-dodecenoyl-[acyl-carrier protein] → cis-dodec-5-enoyl-[acyl-carrier protein] (n-C12:1) + NAD+  (cytosol)

2. 3-oxoacyl-[acyl-carrier-protein] synthase (n-C14:1), EC 2.3.1.41
   cis-dodec-5-enoyl-[acyl-carrier protein] (n-C12:1) + H+ + Malonyl-[acyl-carrier protein] → 3-oxo-cis-myristol-7-eoyl-[acyl-carrier protein] + acyl carrier protein + CO2  (cytosol)

3. Fatty-acyl-ACP synthase (n-C14:0ACP), reversed
   acyl carrier protein + CO2 + H2O + Myristoyl-ACP (n-C14:0ACP) + 2 NADP+ → Dodecanoyl-ACP (n-C12:0ACP) + 3 H+ + Malonyl-[acyl-carrier protein] + 2 NADPH  (cytosol)
   MetaNetX MNXR55397

4. 3-oxoacyl-[acyl-carrier-protein] synthase (n-C14:0), EC 2.3.1.41
   Dodecanoyl-ACP (n-C12:0ACP) + H+ + Malonyl-[acyl-carrier protein] → 3-Oxotetradecanoyl-[acyl-carrier protein] + acyl carrier protein + CO2  (cytosol)
   Genes: ((g.210587.CDS.1218 or g.210587.CDS.934) and g.210587.CDS.1838) or g.210587.CDS.2989
   MetaNetX MNXR81382

5. 3-oxoacyl-[acyl-carrier-protein] reductase (n-C14:0), EC 1.1.1.100
   3-Oxotetradecanoyl-[acyl-carrier protein] + H+ + NADPH ⇌ (R)-3-Hydroxytetradecanoyl-[acyl-carrier protein] + NADP+  (cytosol)
   Genes: g.210587.CDS.1959 or g.210587.CDS.652 or g.210587.CDS.1040 or g.210587.CDS.1339 or g.210587.CDS.4753 or g.210587.CDS.58 or g.210587.CDS.2263 or g.210587.CDS.3042 or g.210587.CDS.1852
   MetaNetX MNXR68185

6. 3-hydroxyacyl-[acyl-carrier-protein] dehydratase (n-C14:0), EC 4.2.1.59
   (R)-3-Hydroxytetradecanoyl-[acyl-carrier protein] → H2O + trans-Tetradec-2-enoyl-[acyl-carrier protein]  (cytosol)
   Genes: g.210587.CDS.1297 or (g.210587.CDS.2404 or g.210587.CDS.3453)
   MetaNetX MNXR68170

7. enoyl-[acyl-carrier-protein] reductase (NADH) (n-C14:0), EC 1.3.1.9
   H+ + NADH + trans-Tetradec-2-enoyl-[acyl-carrier protein] → Myristoyl-ACP (n-C14:0ACP) + NAD+  (cytosol)
   MetaNetX MNXR68773

8. 3-oxoacyl-[acyl-carrier-protein] synthase (n-C16:0), EC 2.3.1.41
   H+ + Malonyl-[acyl-carrier protein] + Myristoyl-ACP (n-C14:0ACP) → 3-Oxohexadecanoyl-[acyl-carrier protein] + acyl carrier protein + CO2  (cytosol)
   Genes: (g.210587.CDS.1838 and (g.210587.CDS.1218 or g.210587.CDS.934)) or g.210587.CDS.2989
   MetaNetX MNXR81383

9. 3-oxoacyl-[acyl-carrier-protein] reductase (n-C16:0), EC 1.1.1.100
   3-Oxohexadecanoyl-[acyl-carrier protein] + H+ + NADPH ⇌ R-3-hydroxypalmitoyl-[acyl-carrier protein] + NADP+  (cytosol)
   Genes: g.210587.CDS.1959 or g.210587.CDS.652 or g.210587.CDS.1040 or g.210587.CDS.1339 or g.210587.CDS.2263 or g.210587.CDS.4753 or g.210587.CDS.58 or g.210587.CDS.3042 or g.210587.CDS.1852
   MetaNetX MNXR68186

10. 3-hydroxyacyl-[acyl-carrier-protein] dehydratase (n-C16:0), EC 4.2.1.59
   R-3-hydroxypalmitoyl-[acyl-carrier protein] → H2O + trans-Hexadec-2-enoyl-[acyl-carrier protein]  (cytosol)
   Genes: g.210587.CDS.1297 or (g.210587.CDS.2404 or g.210587.CDS.3453)
   MetaNetX MNXR68172

11. enoyl-[acyl-carrier-protein] reductase (NADH) (n-C16:0), EC 1.3.1.9
   H+ + NADH + trans-Hexadec-2-enoyl-[acyl-carrier protein] → NAD+ + Palmitoyl-ACP (n-C16:0ACP)  (cytosol)
   MetaNetX MNXR74372

12. 3-oxoacyl-[acyl-carrier-protein] synthase (n-C18:0), EC 2.3.1.41
   H+ + Malonyl-[acyl-carrier protein] + Palmitoyl-ACP (n-C16:0ACP) → 3-Oxooctadecanoyl-[acyl-carrier protein] + acyl carrier protein + CO2  (cytosol)
   Genes: (g.210587.CDS.934 or g.210587.CDS.1218) and g.210587.CDS.1838
   MetaNetX MNXR79893

13. 3-oxoacyl-[acyl-carrier-protein] reductase (n-C18:0), EC 1.1.1.100
   3-Oxooctadecanoyl-[acyl-carrier protein] + H+ + NADPH ⇌ (R)-3-Hydroxyoctadecanoyl-[acyl-carrier protein] + NADP+  (cytosol)
   Genes: g.210587.CDS.2263 or g.210587.CDS.4753 or g.210587.CDS.58 or g.210587.CDS.1339 or g.210587.CDS.1852 or g.210587.CDS.3042 or g.210587.CDS.1959 or g.210587.CDS.652 or g.210587.CDS.1040
   MetaNetX MNXR27735

14. 3-hydroxyacyl-[acyl-carrier-protein] dehydratase (n-C18:0), EC 4.2.1.59
   (R)-3-Hydroxyoctadecanoyl-[acyl-carrier protein] → H2O + trans-octadec-2-enoyl-[acyl-carrier protein]  (cytosol)
   Genes: g.210587.CDS.2404 or g.210587.CDS.3453
   MetaNetX MNXR27736

15. enoyl-[acyl-carrier-protein] reductase (NADH) (n-C18:0), EC 1.3.1.9
   H+ + NADH + trans-octadec-2-enoyl-[acyl-carrier protein] → NAD+ + Octadecanoyl-ACP (n-C18:0ACP)  (cytosol)
   MetaNetX MNXR27738

16. 3-oxoacyl-[acyl-carrier-protein] synthase (n-C10:0), EC 2.3.1.41
   H+ + Malonyl-[acyl-carrier protein] + Octanoyl-ACP (n-C8:0ACP) → 3-Oxodecanoyl-[acyl-carrier protein] + acyl carrier protein + CO2  (cytosol)
   Genes: (g.210587.CDS.1838 and (g.210587.CDS.1218 or g.210587.CDS.934)) or g.210587.CDS.2989
   MetaNetX MNXR81380

17. 3-oxoacyl-[acyl-carrier-protein] reductase (n-C10:0), EC 1.1.1.100
   3-Oxodecanoyl-[acyl-carrier protein] + H+ + NADPH ⇌ (R)-3-Hydroxydecanoyl-[acyl-carrier protein] + NADP+  (cytosol)
   Genes: g.210587.CDS.3042 or g.210587.CDS.1852 or g.210587.CDS.2263 or g.210587.CDS.4753 or g.210587.CDS.58 or g.210587.CDS.1339 or g.210587.CDS.1040 or g.210587.CDS.652 or g.210587.CDS.1959
   MetaNetX MNXR68183

18. 3-hydroxyacyl-[acyl-carrier-protein] dehydratase (n-C10:0), EC 4.2.1.59
   (R)-3-Hydroxydecanoyl-[acyl-carrier protein] → H2O + trans-Dec-2-enoyl-[acyl-carrier protein]  (cytosol)
   Genes: g.210587.CDS.1297 or (g.210587.CDS.3453 or g.210587.CDS.2404) or g.210587.CDS.1297
   MetaNetX MNXR68167

19. enoyl-[acyl-carrier-protein] reductase (NADH) (n-C10:0), EC 1.3.1.9
   H+ + NADH + trans-Dec-2-enoyl-[acyl-carrier protein] → Decanoyl-ACP (n-C10:0ACP) + NAD+  (cytosol)
   MetaNetX MNXR68768

20. 3-oxoacyl-[acyl-carrier-protein] synthase (n-C12:0), EC 2.3.1.41
   Decanoyl-ACP (n-C10:0ACP) + H+ + Malonyl-[acyl-carrier protein] → 3-Oxododecanoyl-[acyl-carrier protein] + acyl carrier protein + CO2  (cytosol)
   Genes: (g.210587.CDS.1838 and (g.210587.CDS.934 or g.210587.CDS.1218)) or g.210587.CDS.2989
   MetaNetX MNXR81381

21. 3-oxoacyl-[acyl-carrier-protein] reductase (n-C12:0), EC 1.1.1.100
   3-Oxododecanoyl-[acyl-carrier protein] + H+ + NADPH ⇌ (R)-3-Hydroxydodecanoyl-[acyl-carrier protein] + NADP+  (cytosol)
   Genes: g.210587.CDS.1040 or g.210587.CDS.1959 or g.210587.CDS.652 or g.210587.CDS.3042 or g.210587.CDS.1852 or g.210587.CDS.1339 or g.210587.CDS.58 or g.210587.CDS.4753 or g.210587.CDS.2263
   MetaNetX MNXR68184

22. 3-hydroxyacyl-[acyl-carrier-protein] dehydratase (n-C12:0), EC 4.2.1.59
   (R)-3-Hydroxydodecanoyl-[acyl-carrier protein] → H2O + trans-Dodec-2-enoyl-[acyl-carrier protein]  (cytosol)
   Genes: g.210587.CDS.1297 or (g.210587.CDS.2404 or g.210587.CDS.3453) or g.210587.CDS.1297
   MetaNetX MNXR68168

23. enoyl-[acyl-carrier-protein] reductase (NADH) (n-C12:0), EC 1.3.1.9
   H+ + NADH + trans-Dodec-2-enoyl-[acyl-carrier protein] → Dodecanoyl-ACP (n-C12:0ACP) + NAD+  (cytosol)
   MetaNetX MNXR68770

24. 10-methyl-undecanoyl-ACPmalonyl-[acyl-carrier-protein] C-acyltransferase (decarboxylating), EC 2.3.1.41
   10-methyl-undecanoyl-ACP + H+ + Malonyl-[acyl-carrier protein] → 12-methyl-3-oxo-tridecanoyl-ACP + acyl carrier protein + CO2  (cytosol)
   Genes: (g.210587.CDS.934 or g.210587.CDS.1218) and g.210587.CDS.1838
   MetaNetX MNXR47572

25. 12-methyl-3-oxo-tridecanoyl-ACPNADP+ oxidoreductase, EC 1.1.1.100
   12-methyl-3-oxo-tridecanoyl-ACP + H+ + NADPH ⇌ 12-methyl-3-hydroxy-tridecanoyl-ACP + NADP+  (cytosol)
   Genes: g.210587.CDS.1852 or g.210587.CDS.3042 or g.210587.CDS.4753 or g.210587.CDS.2263 or g.210587.CDS.58 or g.210587.CDS.1339 or g.210587.CDS.1040 or g.210587.CDS.1959 or g.210587.CDS.652
   MetaNetX MNXR27700

26. 12-methyl-3-hydroxy-tridecanoyl-ACP hydro-lyase, EC 4.2.1.59
   12-methyl-3-hydroxy-tridecanoyl-ACP → 12-methyl-trans-tridec-2-enoyl-ACP + H2O  (cytosol)
   Genes: g.210587.CDS.3453 or g.210587.CDS.2404
   MetaNetX MNXR27701

27. 10-methyl-dodecanoyl-ACPmalonyl-[acyl-carrier-protein] C-acyltransferase (decarboxylating), EC 2.3.1.41
   10-methyl-dodecanoyl-ACP + H+ + Malonyl-[acyl-carrier protein] → 12-methyl-3-oxo-tetra-decanoyl-ACP + acyl carrier protein + CO2  (cytosol)
   Genes: (g.210587.CDS.934 or g.210587.CDS.1218) and g.210587.CDS.1838
   MetaNetX MNXR47558

28. 12-methyl-3-oxo-tetra-decanoyl-ACPNADP+ oxidoreductase, EC 1.1.1.100
   12-methyl-3-oxo-tetra-decanoyl-ACP + H+ + NADPH ⇌ 12-methyl-3-hydroxy-tetra-decanoyl-ACP + NADP+  (cytosol)
   Genes: g.210587.CDS.1040 or g.210587.CDS.652 or g.210587.CDS.1959 or g.210587.CDS.3042 or g.210587.CDS.1852 or g.210587.CDS.58 or g.210587.CDS.4753 or g.210587.CDS.2263 or g.210587.CDS.1339
   MetaNetX MNXR27650

29. 12-methyl-3-hydroxy-tetra-decanoyl-ACP hydro-lyase, EC 4.2.1.59
   12-methyl-3-hydroxy-tetra-decanoyl-ACP → 12-methyl-trans-tetra-dec-2-enoyl-ACP + H2O  (cytosol)
   Genes: g.210587.CDS.2404 or g.210587.CDS.3453
   MetaNetX MNXR27651

30. 12-methyl-trans-tetra-dec-2-enoyl-ACPNAD+ oxidoreductase (A-specific), EC 1.3.1.9
   12-methyl-trans-tetra-dec-2-enoyl-ACP + H+ + NADH → 12-methyl-tetra-decanoyl-ACP + NAD+  (cytosol)
   MetaNetX MNXR27711

31. 12-methyl-tetra-decanoyl-ACPmalonyl-[acyl-carrier-protein] C-acyltransferase (decarboxylating), EC 2.3.1.41
   12-methyl-tetra-decanoyl-ACP + H+ + Malonyl-[acyl-carrier protein] → 14-methyl-3-oxo-hexa-decanoyl-ACP + acyl carrier protein + CO2  (cytosol)
   Genes: g.210587.CDS.1838 and (g.210587.CDS.1218 or g.210587.CDS.934)
   MetaNetX MNXR47559

32. 14-methyl-3-oxo-hexa-decanoyl-ACPNADP+ oxidoreductase, EC 1.1.1.100
   14-methyl-3-oxo-hexa-decanoyl-ACP + H+ + NADPH ⇌ 14-methyl-3-hydroxy-hexa-decanoyl-ACP + NADP+  (cytosol)
   Genes: g.210587.CDS.1040 or g.210587.CDS.1959 or g.210587.CDS.652 or g.210587.CDS.1852 or g.210587.CDS.3042 or g.210587.CDS.1339 or g.210587.CDS.4753 or g.210587.CDS.2263 or g.210587.CDS.58
   MetaNetX MNXR27654

33. 14-methyl-3-hydroxy-hexa-decanoyl-ACP hydro-lyase, EC 4.2.1.59
   14-methyl-3-hydroxy-hexa-decanoyl-ACP → 14-methyl-trans-hexa-dec-2-enoyl-ACP + H2O  (cytosol)
   Genes: g.210587.CDS.2404 or g.210587.CDS.3453
   MetaNetX MNXR27655

34. 14mtpalm2eACP[c][e]:nad[c]P+ oxidoreductase (A-specific), EC 1.3.1.10
   14-methyl-trans-hexa-dec-2-enoyl-ACP + H+ + NADPH → 14-methyl-hexa-decanoyl-ACP + NADP+  (cytosol)
   MetaNetX MNXR27656

35. 11-methyl-dodecanoyl-ACPmalonyl-[acyl-carrier-protein] C-acyltransferase (decarboxylating), EC 2.3.1.41
   11-methyl-dodecanoyl-ACP + H+ + Malonyl-[acyl-carrier protein] → 13-methyl-3-oxo-tetra-decanoyl-ACP + acyl carrier protein + CO2  (cytosol)
   Genes: (g.210587.CDS.934 or g.210587.CDS.1218) and g.210587.CDS.1838
   MetaNetX MNXR47565

36. 13-methyl-3-oxo-tetra-decanoyl-ACPNADP+ oxidoreductase, EC 1.1.1.100
   13-methyl-3-oxo-tetra-decanoyl-ACP + H+ + NADPH ⇌ 13-methyl-3-hydroxy-tetra-decanoyl-ACP + NADP+  (cytosol)
   Genes: g.210587.CDS.1852 or g.210587.CDS.3042 or g.210587.CDS.58 or g.210587.CDS.2263 or g.210587.CDS.4753 or g.210587.CDS.1339 or g.210587.CDS.1040 or g.210587.CDS.1959 or g.210587.CDS.652
   MetaNetX MNXR27675

37. 13-methyl-3-hydroxy-tetra-decanoyl-ACP hydro-lyase, EC 4.2.1.59
   13-methyl-3-hydroxy-tetra-decanoyl-ACP → 13-methyl-trans-tetra-dec-2-enoyl-ACP + H2O  (cytosol)
   Genes: g.210587.CDS.3453 or g.210587.CDS.2404
   MetaNetX MNXR27676

38. 13-methyl-trans-tetra-dec-2-enoyl-ACPNAD+ oxidoreductase (A-specific), EC 1.3.1.9
   13-methyl-trans-tetra-dec-2-enoyl-ACP + H+ + NADH → 13-methyl-tetra-decanoyl-ACP + NAD+  (cytosol)
   MetaNetX MNXR27717

39. 13-methyl-tetra-decanoyl-ACPmalonyl-[acyl-carrier-protein] C-acyltransferase (decarboxylating), EC 2.3.1.41
   13-methyl-tetra-decanoyl-ACP + H+ + Malonyl-[acyl-carrier protein] → 15-methyl-3-oxo-hexa-decanoyl-ACP + acyl carrier protein + CO2  (cytosol)
   Genes: g.210587.CDS.1838 and (g.210587.CDS.1218 or g.210587.CDS.934)
   MetaNetX MNXR47566

40. 15-methyl-3-oxo-hexa-decanoyl-ACPNADP+ oxidoreductase, EC 1.1.1.100
   15-methyl-3-oxo-hexa-decanoyl-ACP + H+ + NADPH ⇌ 15-methyl-3-hydroxy-hexa-decanoyl-ACP + NADP+  (cytosol)
   Genes: g.210587.CDS.1339 or g.210587.CDS.58 or g.210587.CDS.4753 or g.210587.CDS.2263 or g.210587.CDS.1852 or g.210587.CDS.3042 or g.210587.CDS.1959 or g.210587.CDS.652 or g.210587.CDS.1040
   MetaNetX MNXR27679

41. 15-methyl-3-hydroxy-hexa-decanoyl-ACP hydro-lyase, EC 4.2.1.59
   15-methyl-3-hydroxy-hexa-decanoyl-ACP → 15-methyl-trans-hexa-dec-2-enoyl-ACP + H2O  (cytosol)
   Genes: g.210587.CDS.2404 or g.210587.CDS.3453
   MetaNetX MNXR27680

42. 15mtpalm2eACP[c][e]:nad[c]P+ oxidoreductase (A-specific), EC 1.3.1.10
   15-methyl-trans-hexa-dec-2-enoyl-ACP + H+ + NADPH → 15-methyl-hexa-decanoyl-ACP + NADP+  (cytosol)
   MetaNetX MNXR27681

43. 3-oxoacyl-[acyl-carrier-protein] synthase (n-C12:1), EC 2.3.1.41
   cis-dec-3-enoyl-[acyl-carrier protein] (n-C10:1) + H+ + Malonyl-[acyl-carrier protein] → 3-oxo-cis-dodec-5-enoyl-[acyl-carrier protein] + acyl carrier protein + CO2  (cytosol)

44. 12-methyl-tridecanoyl-ACPmalonyl-[acyl-carrier-protein] C-acyltransferase (decarboxylating), EC 2.3.1.41
   12-methyl-tridecanoyl-ACP + H+ + Malonyl-[acyl-carrier protein] → 14-methyl-3-oxo-pentadecanoyl-ACP + acyl carrier protein + CO2  (cytosol)
   Genes: g.210587.CDS.1838 and (g.210587.CDS.934 or g.210587.CDS.1218)
   MetaNetX MNXR47573

45. 14-methyl-3-oxo-pentadecanoyl-ACPNADP+ oxidoreductase, EC 1.1.1.100
   14-methyl-3-oxo-pentadecanoyl-ACP + H+ + NADPH ⇌ 14-methyl-3-hydroxy-pentadecanoyl-ACP + NADP+  (cytosol)
   Genes: g.210587.CDS.1339 or g.210587.CDS.4753 or g.210587.CDS.58 or g.210587.CDS.2263 or g.210587.CDS.1852 or g.210587.CDS.3042 or g.210587.CDS.1959 or g.210587.CDS.652 or g.210587.CDS.1040
   MetaNetX MNXR27704

46. 14-methyl-3-hydroxy-pentadecanoyl-ACP hydro-lyase, EC 4.2.1.59
   14-methyl-3-hydroxy-pentadecanoyl-ACP → 14-methyl-trans-pentadec-2-enoyl-ACP + H2O  (cytosol)
   Genes: g.210587.CDS.2404 or g.210587.CDS.3453
   MetaNetX MNXR27705

47. 3-oxoacyl-[acyl-carrier-protein] synthase (n-C16:1), EC 2.3.1.41
   H+ + Malonyl-[acyl-carrier protein] + cis-tetradec-7-enoyl-[acyl-carrier protein] (n-C14:1) → 3-oxo-cis-palm-9-eoyl-[acyl-carrier protein] + acyl carrier protein + CO2  (cytosol)

48. 3-oxoacyl-[acyl-carrier-protein] synthase (n-C18:1), EC 2.3.1.41
   H+ + cis-hexadec-9-enoyl-[acyl-carrier protein] (n-C16:1) + Malonyl-[acyl-carrier protein] → 3-oxo-cis-vacc-11-enoyl-[acyl-carrier protein] + acyl carrier protein + CO2  (cytosol)

49. 2-methylpropionyl-ACPmalonyl-[acyl-carrier-protein] C-acyltransferase (decarboxylating), EC 2.3.1.41
   2-methylpropionyl-ACP,isobutyryl-ACP + H+ + Malonyl-[acyl-carrier protein] → 4-methyl-3-oxo-pentanoyl-ACP + acyl carrier protein + CO2  (cytosol)
   Genes: g.210587.CDS.1838 and (g.210587.CDS.1218 or g.210587.CDS.934)
   MetaNetX MNXR47568

50. 4-methyl-3-oxo-pentanoyl-ACPNADP+ oxidoreductase, EC 1.1.1.100
   4-methyl-3-oxo-pentanoyl-ACP + H+ + NADPH ⇌ 4-methyl-3-hydroxy-pentanoyl-ACP + NADP+  (cytosol)
   Genes: g.210587.CDS.1339 or g.210587.CDS.58 or g.210587.CDS.4753 or g.210587.CDS.2263 or g.210587.CDS.1852 or g.210587.CDS.3042 or g.210587.CDS.652 or g.210587.CDS.1959 or g.210587.CDS.1040
   MetaNetX MNXR27684

51. 4-methyl-3-hydroxy-pentanoyl-ACP hydro-lyase, EC 4.2.1.59
   4-methyl-3-hydroxy-pentanoyl-ACP → 4-methyl-trans-pent-2-enoyl-ACP + H2O  (cytosol)
   Genes: g.210587.CDS.2404 or g.210587.CDS.3453
   MetaNetX MNXR27685

52. 3-methylbutanoyl-ACPmalonyl-[acyl-carrier-protein] C-acyltransferase (decarboxylating), EC 2.3.1.41
   3-methylbutanoyl-ACP,isovaleryl-ACP + H+ + Malonyl-[acyl-carrier protein] → 5-methyl-3-oxo-hexanoyl-ACP + acyl carrier protein + CO2  (cytosol)
   Genes: (g.210587.CDS.934 or g.210587.CDS.1218) and g.210587.CDS.1838
   MetaNetX MNXR47561

53. 5-methyl-3-oxo-hexanoyl-ACPNADP+ oxidoreductase, EC 1.1.1.100
   5-methyl-3-oxo-hexanoyl-ACP + H+ + NADPH ⇌ 5-methyl-3-hydroxy-hexanoyl-ACP + NADP+  (cytosol)
   Genes: g.210587.CDS.1040 or g.210587.CDS.1959 or g.210587.CDS.652 or g.210587.CDS.3042 or g.210587.CDS.1852 or g.210587.CDS.1339 or g.210587.CDS.4753 or g.210587.CDS.58 or g.210587.CDS.2263
   MetaNetX MNXR27659

54. 5-methyl-3-hydroxy-hexanoyl-ACP hydro-lyase, EC 4.2.1.59
   5-methyl-3-hydroxy-hexanoyl-ACP → 5-methyl-trans-hex-2-enoyl-ACP + H2O  (cytosol)
   Genes: g.210587.CDS.3453 or g.210587.CDS.2404
   MetaNetX MNXR27660

55. 5mthex2eACP[c][e]:nad[c]P+ oxidoreductase (A-specific), EC 1.3.1.10
   5-methyl-trans-hex-2-enoyl-ACP + H+ + NADPH → 5-methyl-hexanoyl-ACP + NADP+  (cytosol)
   MetaNetX MNXR27661

56. 5-methyl-hexanoyl-ACPmalonyl-[acyl-carrier-protein] C-acyltransferase (decarboxylating), EC 2.3.1.41
   5-methyl-hexanoyl-ACP + H+ + Malonyl-[acyl-carrier protein] → 7-methyl-3-oxo-octanoyl-ACP + acyl carrier protein + CO2  (cytosol)
   Genes: (g.210587.CDS.934 or g.210587.CDS.1218) and g.210587.CDS.1838
   MetaNetX MNXR47562

57. 7-methyl-3-oxo-octanoyl-ACPNADP+ oxidoreductase, EC 1.1.1.100
   7-methyl-3-oxo-octanoyl-ACP + H+ + NADPH ⇌ 7-methyl-3-hydroxy-octanoyl-ACP + NADP+  (cytosol)
   Genes: g.210587.CDS.1959 or g.210587.CDS.652 or g.210587.CDS.1040 or g.210587.CDS.2263 or g.210587.CDS.4753 or g.210587.CDS.58 or g.210587.CDS.1339 or g.210587.CDS.1852 or g.210587.CDS.3042
   MetaNetX MNXR27663

58. 7-methyl-3-hydroxy-octanoyl-ACP hydro-lyase, EC 4.2.1.59
   7-methyl-3-hydroxy-octanoyl-ACP → 7-methyl-trans-oct-2-enoyl-ACP + H2O  (cytosol)
   Genes: g.210587.CDS.3453 or g.210587.CDS.2404
   MetaNetX MNXR27664

59. 7mtoct2eACP[c][e]:nad[c]P+ oxidoreductase (A-specific), EC 1.3.1.10
   7-methyl-trans-oct-2-enoyl-ACP + H+ + NADPH → 7-methyl-octanoyl-ACP + NADP+  (cytosol)
   MetaNetX MNXR27665

60. 7-methyl-octanoyl-ACPmalonyl-[acyl-carrier-protein] C-acyltransferase (decarboxylating), EC 2.3.1.41
   7-methyl-octanoyl-ACP + H+ + Malonyl-[acyl-carrier protein] → 9-methyl-3-oxo-decanoyl-ACP + acyl carrier protein + CO2  (cytosol)
   Genes: g.210587.CDS.1838 and (g.210587.CDS.934 or g.210587.CDS.1218)
   MetaNetX MNXR47563

61. 9-methyl-3-oxo-decanoyl-ACPNADP+ oxidoreductase, EC 1.1.1.100
   9-methyl-3-oxo-decanoyl-ACP + H+ + NADPH ⇌ 9-methyl-3-hydroxy-decanoyl-ACP + NADP+  (cytosol)
   Genes: g.210587.CDS.1339 or g.210587.CDS.2263 or g.210587.CDS.4753 or g.210587.CDS.58 or g.210587.CDS.3042 or g.210587.CDS.1852 or g.210587.CDS.652 or g.210587.CDS.1959 or g.210587.CDS.1040
   MetaNetX MNXR27667

62. 9-methyl-3-hydroxy-decanoyl-ACP hydro-lyase, EC 4.2.1.59
   9-methyl-3-hydroxy-decanoyl-ACP → 9-methyl-trans-dec-2-enoyl-ACP + H2O  (cytosol)
   Genes: g.210587.CDS.2404 or g.210587.CDS.3453
   MetaNetX MNXR27668

63. 9-methyl-trans-dec-2-enoyl-ACPNAD+ oxidoreductase (A-specific), EC 1.3.1.9
   9-methyl-trans-dec-2-enoyl-ACP + H+ + NADH → 9-methyl-decanoyl-ACP + NAD+  (cytosol)
   MetaNetX MNXR27715

64. 9-methyl-decanoyl-ACPmalonyl-[acyl-carrier-protein] C-acyltransferase (decarboxylating), EC 2.3.1.41
   9-methyl-decanoyl-ACP + H+ + Malonyl-[acyl-carrier protein] → 11-methyl-3-oxo-dodecanoyl-ACP + acyl carrier protein + CO2  (cytosol)
   Genes: (g.210587.CDS.1218 or g.210587.CDS.934) and g.210587.CDS.1838
   MetaNetX MNXR47564

65. 11-methyl-3-oxo-dodecanoyl-ACPNADP+ oxidoreductase, EC 1.1.1.100
   11-methyl-3-oxo-dodecanoyl-ACP + H+ + NADPH ⇌ 11-methyl-3-hydroxy-dodecanoyl-ACP + NADP+  (cytosol)
   Genes: g.210587.CDS.652 or g.210587.CDS.1959 or g.210587.CDS.1040 or g.210587.CDS.1339 or g.210587.CDS.4753 or g.210587.CDS.58 or g.210587.CDS.2263 or g.210587.CDS.3042 or g.210587.CDS.1852
   MetaNetX MNXR27671